Halo_GEM_v1 (Halo-GEM): Intracellular demand
Organism: an organism that the file does not name
2 reactions.

Boundary reactions, cytosol, leaves the system: S-adenosyl-4-methylsulfanyl-2-oxobutanoate; 5'-deoxyribose.